Porphyrin and chlorophyll metabolism in Lactobacillus acidophilus NCFM
Subsystem of Lactobacillus acidophilus NCFM (Tjmoutinho/Lactobacillus), a genome-scale metabolic model of Lactobacillus acidophilus NCFM. It holds 15 reactions and 1 gene.
The model file names no subsystems; reactions are grouped by the subsystem or pathway that their identifiers have in BiGG, VMH, KEGG or MetaCyc, so a group may be only a fragment of its pathway.

- ATP + L-Glutamate + tRNA-Glu => PPi + AMP + H+ + L-Glutamyl-tRNA-Glu in the cytosol. L-Glutamate:tRNA(Glu) ligase (AMP-forming) (EC 6.1.1.17, 6.1.1.24), encoded by 272621_._13_._peg_._333.
- Nicotinate ribonucleotide + Dimethylbenzimidazole => H+ + Niacin + alpha-Ribazole 5'-phosphate in the cytosol. Nicotinate-nucleotide:dimethylbenzimidazole phospho-D-ribosyltransferase (EC 2.4.2.21), no gene assigned.
- H2O + alpha-Ribazole 5'-phosphate => Phosphate + alpha-Ribazole in the cytosol. alpha-ribazole 5-phosphate phosphatase (EC 3.1.3.73), no gene assigned.
- alpha-Ribazole + Adenosylcobinamide-GDP => H+ + GMP + Calomide in the cytosol. Adenosylcobalamin 5'-phosphate synthase (EC 2.7.8.26), no gene assigned.
- ATP + H+ + Cobinamide => Triphosphate + Adenosyl cobinamide in the cytosol. ATP:cobinamide Cobeta-adenosyltransferase (EC 2.5.1.17), no gene assigned.
- ATP + Adenosyl cobinamide => ADP + H+ + Adenosyl cobinamide phosphate in the cytosol. Adenosyl cobinamide kinase (EC 2.7.1.156), no gene assigned.
- GTP + Adenosyl cobinamide phosphate => PPi + H+ + Adenosylcobinamide-GDP in the cytosol. Adenosyl cobinamide phosphate guanyltransferase (EC 2.7.7.62), no gene assigned.
- 2 H2O + 4 fe3 => O2 + 4 H+ + 4 Fe2+ in the cytosol. Fe(II):oxygen oxidoreductase (EC 1.16.3.1), no gene assigned.
- Sirohydrochlorin + Fe2+ => 2 H+ + Siroheme in the cytosol. S-Adenosyl-L-methionine:uroporphyrin-III C-methyltransferase (EC 4.99.1.4), no gene assigned.
- Heme + 2 H+ => Protoporphyrin + Fe2+ in the cytosol. protoheme ferro-lyase (protoporphyrin-forming) (EC 4.99.1.1), no gene assigned.
- 6 H2O + 2 Protoporphyrin => 3 O2 + 2 ProtoporphyrinogenIX in the cytosol. Protoporphyrinogen-IX:oxygen oxidoreductase (EC 1.3.3.4), no gene assigned.
- 2 H2O + 2 CO2 + ProtoporphyrinogenIX => O2 + 2 H+ + CoproporphyrinogenIII in the cytosol. Coproporphyrinogen:oxygen oxidoreductase(decarboxylating) (EC 1.3.3.3), no gene assigned.
- 4 CO2 + CoproporphyrinogenIII => 4 H+ + UroporphyrinogenIII in the cytosol. Uroporphyrinogen-III carboxy-lyase (EC 4.1.1.37), no gene assigned.
- 2 S-Adenosyl-L-methionine + UroporphyrinogenIII => 2 S-Adenosyl-homocysteine + H+ + Precorrin 2 in the cytosol. S-Adenosyl-L-methionine:uroporphyrin-III C-methyltransferase (EC 2.1.1.107), no gene assigned.
- NAD + Precorrin 2 => NADH + 2 H+ + Sirohydrochlorin in the cytosol. S-Adenosyl-L-methionine:uroporphyrin-III C-methyltransferase (EC 1.3.1.76), no gene assigned.